Primary amine metabolism in Escherichia coli KTE201
Subsystem of AGORA2 Escherichia coli KTE201, a genome-scale metabolic model of Escherichia coli KTE201, version 2.01. It holds 4 reactions and 6 genes.

- Water + N-Methyl-2-oxoglutaramate <-> 2-Oxoglutarate + methylammonium in the cytosol. N-Methyl-2-oxoglutaramate methylamidohydrolase, encoded by A15C_RS13450 or WP_001297937.1.
- p-Hydroxyphenylethanolamine <-> (4-hydroxyphenyl)acetaldehyde + Ammonium in the cytosol. Octopamine hydro-lyase (deaminating), encoded by WP_001529341.1 or A15C_RS01515.
- Flavin adenine dinucleotide oxidized + Water + trimethylamine -> Flavin adenine dinucleotide reduced + proton + Trimethylamine N-oxide in the cytosol. NADH:trimethylamine-N-oxide oxidoreductase, irreversible, encoded by A15C_RS03735 or A15C_RS08780.
- 2 proton + Nicotinamide adenine dinucleotide - reduced + Trimethylamine N-oxide -> Water + Nicotinamide adenine dinucleotide + trimethylamine in the cytosol. NADH:trimethylamine-N-oxide oxidorductase, irreversible, encoded by A15C_RS03735 or A15C_RS08780.

Genes: A15C_RS03735, A15C_RS08780, A15C_RS13450, WP_001297937.1, WP_001529341.1, A15C_RS01515